Cardiolipin Biosynthesis CL(20:4(5Z,8Z,11Z,14Z)/16:0/20:5(5Z,8Z,11Z,14Z,17Z)/14:0) (SMP0312831)

Organism: Mus musculus
Category: Metabolite Pathway / Metabolic

Reactions among these elements:
1. Cytidine triphosphate + PA(20:4(5Z,8Z,11Z,14Z)/16:0) => Pyrophosphate + CDP-DG(20:4(5Z,8Z,11Z,14Z)/16:0); enzyme: Phosphatidate cytidylyltransferase 2 (Cds2)
2. Dihydroxyacetone phosphate + NADH => Glycerol 3-phosphate + NAD; enzyme: Glycerol-3-phosphate dehydrogenase [NAD(+)], cytoplasmic (Gpd1)
3. CDP-DG(20:4(5Z,8Z,11Z,14Z)/16:0) + Glycerol 3-phosphate => PGP(20:4(5Z,8Z,11Z,14Z)/16:0) + Cytidine monophosphate; enzyme: CDP-diacylglycerol--glycerol-3-phosphate 3-phosphatidyltransferase, mitochondrial (Pgs1)
4. Arachidonyl-CoA + Glycerol 3-phosphate => Coenzyme A + LysoPA(20:4(5Z,8Z,11Z,14Z)/0:0); enzyme: Glycerol-3-phosphate acyltransferase (Gpam)

Proteins:
Glycerol-3-phosphate dehydrogenase [NAD(+)], cytoplasmic (Gpd1, P13707); Glycerol-3-phosphate dehydrogenase [NAD(+)], cytoplasmic (Gpd1, Q5DTS5); 1-Acyl-sn-glycerol-3-phosphate acyltransferase epsilon (Agpat5, Q9D1E8); 1-acyl-sn-glycerol-3-phosphate acyltransferase epsilon (Agpat5, Q8CGN6); Phosphatidate cytidylyltransferase 2 (Cds2, Q99L43); Phosphatidate cytidylyltransferase 2 (Cds2, Q6NSU1); CDP-diacylglycerol--glycerol-3-phosphate 3-phosphatidyltransferase, mitochondrial (Pgs1, Q8BHF7); CDP-diacylglycerol--glycerol-3-phosphate 3-phosphatidyltransferase, mitochondrial (Pgs1, Q8R4R7); Phosphatidylglycerophosphatase and protein-tyrosine phosphatase 1 (Ptpmt1, Q66GT5); Phosphatidylglycerophosphatase and protein-tyrosine phosphatase 1 (Ptpmt1, Q9D622); Glycerol-3-phosphate acyltransferase; Cardiolipin synthase

Genes in the diagram:
Gpam, Crls1

Metabolites:
Arachidonyl-CoA; CDP-DG(20:4(5Z,8Z,11Z,14Z)/16:0); Coenzyme A; Cytidine monophosphate; Cytidine triphosphate; Dihydroxyacetone phosphate; Glycerol 3-phosphate; Hydrogen Ion; LysoPA(20:4(5Z,8Z,11Z,14Z)/0:0); NAD; NADH; PA(20:4(5Z,8Z,11Z,14Z)/16:0); PG(16:0/16:0); PGP(20:4(5Z,8Z,11Z,14Z)/16:0); Phosphate; Pyrophosphate; Water

Summary:
Cardiolipin (CL) is an important component of the inner mitochondrial membrane where it constitutes about 20% of the total lipid composition. It is essential for the optimal function of numerous enzymes that are involved in mitochondrial energy metabolism (Wikipedia). Cardiolipin biosynthesis occurs mainly in the mitochondria, but there also exists an alternative synthesis route for CDP-diacylglycerol that takes place in the endoplasmic reticulum. This second route may supplement this pathway. All membrane-localized enzymes are coloured dark green in the image. First, dihydroxyacetone phosphate (or glycerone phosphate) from glycolysis is used by the cytosolic enzyme glycerol-3-phosphate dehydrogenase [NAD(+)] to synthesize sn-glycerol 3-phosphate. Second, the mitochondrial outer membrane enzyme glycerol-3-phosphate acyltransferase esterifies an acyl-group to the sn-1 position of sn-glycerol 3-phosphate to form 1-acyl-sn-glycerol 3-phosphate (lysophosphatidic acid or LPA). Third, the enzyme 1-acyl-sn-glycerol-3-phosphate acyltransferase converts LPA into phosphatidic acid (PA or 1,2-diacyl-sn-glycerol 3-phosphate) by esterifying an acyl-group to the sn-2 position of the glycerol backbone. PA is then transferred to the inner mitochondrial membrane to continue cardiolipin synthesis. Fourth, magnesium-dependent phosphatidate cytidylyltransferase catalyzes the conversion of PA into CDP-diacylglycerol. Fifth, CDP-diacylglycerol--glycerol-3-phosphate 3-phosphatidyltransferase synthesizes phosphatidylglycerophosphate (PGP). Sixth, phosphatidylglycerophosphatase and protein-tyrosine phosphatase dephosphorylates PGP to form phosphatidylglycerol (PG). Last, cardiolipin synthase catalyzes the synthesis of cardiolipin by transferring a phosphatidyl group from a second CDP-diacylglycerol to PG. It requires a divalent metal cation cofactor.

References:
PMID 3027100, PMID 3755721, PMID 3015943, PMID 1721057, PMID 16682971, PMID 16141072